AGORA2 Helicobacter pylori HP250AFiii: Vitamin A metabolism
Organism: Helicobacter pylori HP250AFiii
4 reactions and 6 genes.
Reactions are grouped by the subsystem they have in other AGORA2 strains.

reaction | equation | compartment | EC | gene rule | PMID
RDH1: Retinol Dehydrogenase (All-Trans) | NAD+ + All-trans-Retinol <=> H+ + NADH + All-trans-Retinal | cytoplasm | 1.1.1.1, 1.1.1.105 | HMPREF1439_RS08375 or HMPREF1439_RS08730 or WP_025448456.1 | -
RETI1: Retinol Isomerase (11-Cis) | All-trans-Retinol <=> 11-cis-retinol | cytoplasm | 5.2.1.7 | WP_001949762.1 | -
HMR_6671: Long-Chain-Alcohol O-Fatty-Acyltransferase | Palmitoyl-CoA (n-C16:0CoA) + 11-cis-retinol <=> 11-Cis-Retinyl-Palmitate + CoA | cytoplasm | 2.3.1.75, 2.3.1.76, 2.3.1.135 | HMPREF1439_RS07255 or WP_025448429.1 | -
RTNLAT: Acyl-CoA:retinol O-acyltransferase | Acyl coenzyme A + All-trans-Retinol <=> Retinyl Ester + CoA + H+ | cytoplasm | - | HMPREF1439_RS07255 or WP_025448429.1 | -